1249652.3 (emmamglass/Bacterial_Pathogens_GENRE_Database): Transport
Organism: Ehrlichia chaffeensis str. Jax
44 reactions.
The model file names no subsystems; reactions are grouped by the subsystem or pathway that their identifiers have in BiGG, VMH, KEGG or MetaCyc, so a group may be only a fragment of its pathway.

1. Transport of dethiobiotin, mitochondrial (rxn13121_c)
   Dethiobiotin [extracellular] ⇌ Dethiobiotin [cytosol]

2. Light_rxn_1 (rxn31584_c)
   2 NADPH [cytosol] + O2 [cytosol] + 14 H+ [cytosol] → 2 H2O [extracellular] + 12 H+ [extracellular] + 2 NADP [cytosol]

3. rxn11316 (rxn11316_c)
   3-Methyl-2-oxobutanoate [extracellular] ⇌ 3-Methyl-2-oxobutanoate [cytosol]

4. Cotransport of L-histidine and H+ (rxn44825_c)
   2 L-Histidine [extracellular] + 2 H+ [extracellular] ⇌ 2 H+ [cytosol] + 2 L-Histidine [cytosol]

5. Sulfite Reductase (methylmenaquinone) (rxn13746_c)
   Sulfite [extracellular] + 3 methymenaquinol 7 [extracellular] ⇌ 3 methylmenaquinone 7 [cytosol] + 3 H2O [cytosol] + H2S [cytosol]

6. Tetrathionate Reductase (rxn13752_c)
   Tetrathionate [extracellular] + methymenaquinol 7 [extracellular] ⇌ 2 H2S2O3 [cytosol] + methylmenaquinone 7 [cytosol]

7. Co(III) Reductase: S. oneidensis (rxn13679_c)
   2 Co3+ [extracellular] + methymenaquinol 7 [extracellular] ⇌ 2 H+ [cytosol] + 2 Co2+ [cytosol] + methylmenaquinone 7 [cytosol]

8. cobalt (Co+2) transport via diffusion (extracellular to periplasm) (rxn08241_c)
   Co2+ [extracellular] ⇌ Co2+ [cytosol]

9. glycerophoglycerol transport via diffusion (extracellular to periplasm) (rxn08562_c)
   Glycerophosphoglycerol [extracellular] ⇌ Glycerophosphoglycerol [cytosol]

10. ATP-dependent permease AUS1 (rxn33673_c)
   Episterol [extracellular] ⇌ Episterol [cytosol]

11. manganese transport in via proton symport (rxn05618_c), EC 2.A.55.-.-
   Mn2+ [extracellular] + H+ [extracellular] ⇌ Mn2+ [cytosol] + H+ [cytosol]

12. sulfate transport exchange via proton symport (rxn10604_c)
   H+ [extracellular] + Sulfite [extracellular] ⇌ H+ [cytosol] + Sulfite [cytosol]

13. fatty acid peroxisomal transport (rxn09841_c)
   hexacosanoate [extracellular] ⇌ hexacosanoate [cytosol]

14. electrogenic potassium:proton antiport (rxn41398_c)
   2 H+ [extracellular] + K+ [extracellular] ⇌ 2 H+ [cytosol] + K+ [cytosol]

15. Dipeptide transport (met-ala) (rxn30281_c)
   L-met-L-ala [extracellular] ⇌ L-met-L-ala [cytosol]

16. 3-Methyl-2-oxopentanoate transport, diffusion, mitochondrial (rxn09798_c)
   3MOP [extracellular] ⇌ 3MOP [cytosol]

17. ADP:ATP exchange (rxn45866_c)
   Phosphate [extracellular] ⇌ ATP [cytosol] + ADP [cytosol] + Phosphate [cytosol]

18. Intracellular_FADH2_transport (rxn31570_c)
   FADH2 [extracellular] ⇌ FADH2 [cytosol]

19. magnesium (Mg+2) transport in/out via proton antiport (periplasm) (rxn08921_c)
   2 H+ [extracellular] + Mg [extracellular] ⇌ 2 H+ [cytosol] + Mg [cytosol]

20. calcium transport in/out via proton antiporter (rxn05514_c), EC 2.A.19.-.-
   Ca2+ [extracellular] + H+ [extracellular] ⇌ Ca2+ [cytosol] + H+ [cytosol]

21. Light_rxn_2 (rxn31585_c)
   3 ADP [cytosol] + 3 Phosphate [extracellular] + 14 H+ [extracellular] ⇌ 3 H2O [cytosol] + 3 ATP [cytosol] + 11 H+ [cytosol]

22. Nadh Transport, Glyoxysome (rxn34247_c)
   H+ [extracellular] ⇌ NADH [cytosol] + H+ [cytosol]

23. Mitochondrial thiamine pyrophosphate carrier 1 (rxn13096_c)
   TPP [extracellular] ⇌ TPP [cytosol]

24. Trans-Rxnavi-26568.Ce (rxn05468_c)
   O2 [extracellular] ⇌ O2 [cytosol]

25. Cotransport of L-phenylalanine and H+ (rxn40745_c)
   2 L-Phenylalanine [extracellular] + 2 H+ [extracellular] ⇌ 2 L-Phenylalanine [cytosol] + 2 H+ [cytosol]

26. Trans-Rxnbwi-115362.Ce.Maizeexp.Asn_Asn (rxn05220_c)
   L-Asparagine [extracellular] ⇌ L-Asparagine [cytosol]

27. - (rxn32502_c)
   L-Glutamate [extracellular] + L-Proline [extracellular] ⇌ L-Glutamate [cytosol] + L-Proline [cytosol]

28. aspartate-glutamate peroxisomal shuttle (rxn09865_c)
   L-Glutamate [extracellular] + L-Aspartate [extracellular] ⇌ L-Glutamate [cytosol] + L-Aspartate [cytosol]

29. Ferric Iron Updtake (Oxidizing), Plasma Membrane (rxn34424_c)
   O2 [extracellular] + 4 H+ [extracellular] + 4 Fe2+ [extracellular] ⇌ 2 H2O [cytosol] + 4 fe3 [cytosol]

30. Cotransport of L-cysteine and H+ (rxn47074_c)
   2 H+ [extracellular] + 2 L-Cysteine [extracellular] ⇌ 2 H+ [cytosol] + 2 L-Cysteine [cytosol]

31. D-Glucose Transport Via Pep:Pyr Pts (rxn05226_c)
   D-Glucose [extracellular] + Phosphoenolpyruvate [cytosol] → Pyruvate [cytosol] + D-glucose-6-phosphate [cytosol]

32. Cotransport of L-alanine and H+ (rxn47859_c)
   2 L-Alanine [extracellular] + 2 H+ [extracellular] ⇌ 2 L-Alanine [cytosol] + 2 H+ [cytosol]

33. Atp Phosphohydrolase (Polar-Amino-Acid-Importing) (rxn05151_c), EC 3.6.3.21
   L-Lysine [extracellular] + H2O [extracellular] + ATP [cytosol] → ADP [cytosol] + Phosphate [cytosol] + L-Lysine [cytosol] + H+ [cytosol]

34. Trans-Rxnbwi-115637.Ce.Maizeexp.Trp_Trp (rxn05663_c), EC 2.A.3.1.-
   L-Tryptophan [extracellular] + H+ [extracellular] ⇌ L-Tryptophan [cytosol] + H+ [cytosol]

35. Cotransport of L-leucine and H+ (rxn46214_c)
   2 H+ [extracellular] + 2 L-Leucine [extracellular] ⇌ 2 H+ [cytosol] + 2 L-Leucine [cytosol]

36. Cotransport of L-methionine and H+ (rxn47471_c)
   2 L-Methionine [extracellular] + 2 H+ [extracellular] ⇌ 2 L-Methionine [cytosol] + 2 H+ [cytosol]

37. Chloride/Proton Antiport (rxn08233_c)
   2 Cl- [extracellular] + H+ [extracellular] ⇌ H+ [cytosol] + 2 Cl- [cytosol]

38. Cotransport of L-glycine and H+ (rxn42058_c)
   2 Glycine [extracellular] + 2 H+ [extracellular] ⇌ 2 Glycine [cytosol] + 2 H+ [cytosol]

39. L-tyrosine transport via diffusion (extracellular to periplasm) (rxn09339_c)
   L-Tyrosine [extracellular] ⇌ L-Tyrosine [cytosol]

40. L-Valine Transport In Via Sodium Symport (rxn05242_c)
   L-Valine [extracellular] + Na+ [extracellular] ⇌ L-Valine [cytosol] + Na+ [cytosol]

41. Trans-Rxnbwi-115637.Ce.Maizeexp.Thr_Thr (rxn05300_c)
   H+ [extracellular] + L-Threonine [extracellular] ⇌ H+ [cytosol] + L-Threonine [cytosol]

42. Cotransport of L-serine and H+ (rxn42988_c)
   2 L-Serine [extracellular] + 2 H+ [extracellular] ⇌ 2 L-Serine [cytosol] + 2 H+ [cytosol]

43. Trans-Rxnbwi-115637.Ce.Maizeexp.Ile_Ile (rxn05244_c)
   H+ [extracellular] + L-Isoleucine [extracellular] ⇌ H+ [cytosol] + L-Isoleucine [cytosol]

44. sodium independent glutamine/arginine exchange (rxn27379_c)
   L-Arginine [extracellular] + L-Glutamine [extracellular] ⇌ L-Arginine [cytosol] + L-Glutamine [cytosol]